BILE ACID SYNTHESIS in an organism or community that the file does not name
Subsystem of reduced_model_S41 (LewisLabUCSD/iCHO3K), a genome-scale metabolic model of an organism or community that the file does not name. It holds 73 reactions and 52 genes.

1. GMP synthase (r0301)
   atp c10h12n5o13p3 + ammonium + xanthosine 5'-phosphate → amp c10h12n5o7p + 2 H+ + diphosphate + gmp c10h12n5o8p  (cytosol)
   Genes: Gmps

2. Cholesterol 25-Hydroxylase (CH25H)
   o2 + H+ + NADPH + chsterol c → h2o + NADP+ + 25-hydroxycholesterol  (endoplasmic reticulum)
   Genes: Ch25h

3. Cholest-5-ene-3beta,7alpha-diol:NAD+ 3-oxidoreductase Bile acid biosynthesis EC:1.1.1.181 (r0672)
   NADP+ + 25-hydroxycholesterol ⇌ H+ + NADPH + 7alpha-hydroxycholest-4-en-3-one  (endoplasmic reticulum)
   Genes: Hsd3b7

4. sterol 12-alpha-hydroxylase (P4508B11r), EC 1.14.13.95
   o2 + H+ + NADPH + 7alpha-hydroxycholest-4-en-3-one → h2o + NADP+ + 7alpha,12alpha-dihydroxycholest-4-en-3-one  (endoplasmic reticulum)
   Genes: LOC100770995

5. Active transport (r1025)
   h2o [endoplasmic reticulum] + atp c10h12n5o13p3 [endoplasmic reticulum] + 7alpha,12alpha-dihydroxycholest-4-en-3-one [endoplasmic reticulum] → H+ [endoplasmic reticulum] + adp c10h12n5o10p2 [endoplasmic reticulum] + phosphate [endoplasmic reticulum] + 7alpha,12alpha-dihydroxycholest-4-en-3-one [cytosol]

6. aldo-keto reductase family 1, member D1 (delta 4-3-ketosteroid-5-beta-reductase) (AKR1D2), EC 1.3.99.6
   H+ + NADPH + 7alpha,12alpha-dihydroxycholest-4-en-3-one → NADP+ + 7alpha,12alpha-dihydroxy-5beta-cholestan-3-one  (cytosol)
   Genes: Akr1d1

7. aldo-keto reductase family 1, member C4 (chlordecone reductase; 3-alpha hydroxysteroid dehydrogenase, type I; dihydrodiol dehydrogenase 4) (AKR1C42), EC 1.1.1.50
   H+ + NADH + 7alpha,12alpha-dihydroxy-5beta-cholestan-3-one → NAD+ + 3alpha,7alpha,12alpha-trihydroxy-5beta-cholestane  (cytosol)
   Genes: LOC100770100

8. GapFill-R04807
   H+ + o2 + NADPH + 3alpha,7alpha,12alpha-trihydroxy-5beta-cholestane ⇌ h2o + NADP+ + 5beta-Cholestane-3alpha,7alpha,12alpha,26-tetrol  (cytosol)
   Genes: LOC100751584

9. RE2625 (RE2625C)
   NAD+ + 5beta-Cholestane-3alpha,7alpha,12alpha,26-tetrol ⇌ H+ + NADH + (25R)-3alpha,7alpha,12alpha-trihydroxy-5beta-cholestan-26-al  (cytosol)

10. Aldehyde Dehydrogenase (NAD+) (RE3346C)
   2 H+ + NADH + 3alpha,7alpha,12alpha-trihydroxy-5beta-cholestanoate ⇌ h2o + NAD+ + (25R)-3alpha,7alpha,12alpha-trihydroxy-5beta-cholestan-26-al  (cytosol)
   Genes: Aldh9a1 or LOC100757371

11. Alpha-Methylacyl Coenzyme A Racemase (HMR_1635)
   (25r)-3alpha,7alpha,12alpha-trihydroxy-5beta-cholestan-26-oyl coenzyme a → (25s)-3alpha,7alpha,12alpha-trihydroxy-5beta-cholestan-26-oyl coenzyme a  (mitochondrion)
   Genes: LOC100758278

12. Acyl Coenzyme A Oxidase (HMR_1637)
   o2 + (25s)-3alpha,7alpha,12alpha-trihydroxy-5beta-cholestan-26-oyl coenzyme a → hydrogen peroxide + 3alpha,7alpha,12alpha-trihydroxy-5beta-cholest-24-enoyl coenzyme a  (mitochondrion)
   Genes: Acox3 or Acox1

13. Propanoyl Coenzyme A C-Acyltransferase (HMR_1653)
   CoA + 3a,7a,12a-trihydroxy-5b-24-oxocholestanoyl coenzyme a → propanoyl-coa + choloyl-coa(4-)  (mitochondrion)
   Genes: LOC100754813 or Scp2 or Myo5b

14. RE1834 (RE1834M)
   h2o + choloyl-coa(4-) ⇌ CoA + H+ + cholate c  (mitochondrion)
   Genes: LOC100772859 or Acot7

15. RE2649 (RE2649M)
   h2o + propanoyl-coa → CoA + H+ + propionate (n-c3:0)  (mitochondrion)
   Genes: LOC100753522 or Acot7

16. Cholest-5-Ene-3Beta, 7Alpha-Diol 3Beta-Dehydrogenase (HMR_1738)
   NAD+ + 7-alpha,24(s)-dihydroxycholesterol → H+ + NADH + 7alpha,24-dihydroxycholest-4-en-3-one  (cytosol)
   Genes: Hsd3b7

17. Delta4-3-Oxosteroid 5Beta-Reductase (HMR_1741)
   H+ + NADPH + 7alpha,24-dihydroxycholest-4-en-3-one → NADP+ + 7alpha,24-Dihydroxy-5beta-cholestan-3-one  (cytosol)
   Genes: Akr1d1

18. 3Alpha-Hydroxysteroid 3-Dehydrogenase (Si-Specific) (HMR_1742)
   H+ + NADPH + 7alpha,24-Dihydroxy-5beta-cholestan-3-one → NADP+ + 5beta-cholestan-3alpha,7alpha,12alpha,24(s)-tetrol  (cytosol)
   Genes: LOC100770100

19. 3Alpha-Hydroxysteroid 3-Dehydrogenase (Si-Specific) (HMR_1743)
   H+ + NADPH + 7alpha,24-Dihydroxy-5beta-cholestan-3-one → NADP+ + 5beta-cholestane-3alpha,7alpha,24-triol  (cytosol)
   Genes: LOC100770100

20. Cholestanetriol 26-Monooxygenase (HMR_1746)
   5 H+ + 3 o2 + 6 reduced + 5beta-cholestan-3alpha,7alpha,12alpha,24(s)-tetrol → 4 h2o + 6 oxidized + 5beta-cholestan-3alpha,7alpha,12alpha,24(s),27-pentol  (mitochondrion)
   Genes: LOC100751584

21. Cholestanetriol 26-Monooxygenase (HMR_1748)
   5 H+ + 3 o2 + 6 reduced + 5beta-cholestan-3alpha,7alpha,12alpha,24(s),27-pentol → 4 h2o + 6 oxidized + 3alpha,7alpha,12alpha,24-tetrahydroxy-5beta-cholestan-26-al  (mitochondrion)
   Genes: LOC100751584

22. Cholestanetriol 26-Monooxygenase (HMR_1750)
   5 H+ + 3 o2 + 6 reduced + 3alpha,7alpha,12alpha,24-tetrahydroxy-5beta-cholestan-26-al → 4 h2o + 6 oxidized + tetrahca  (mitochondrion)
   Genes: LOC100751584

23. RE1804M
   5 H+ [cytosol] + 3 o2 [cytosol] + 3alpha,7alpha,26-trihydroxy-5beta-cholestane [mitochondrion] + 6 reduced [cytosol] ⇌ 4 h2o [mitochondrion] + 6 oxidized [mitochondrion] + 3alpha,7alpha-dihydroxy-5beta-cholestan-26-al [mitochondrion]
   Genes: LOC100751584

24. RE2625M
   5 H+ [cytosol] + 3 o2 [cytosol] + 6 reduced [cytosol] + 5beta-Cholestane-3alpha,7alpha,12alpha,26-tetrol [mitochondrion] ⇌ 4 h2o [mitochondrion] + 6 oxidized [mitochondrion] + (25R)-3alpha,7alpha,12alpha-trihydroxy-5beta-cholestan-26-al [mitochondrion]
   Genes: LOC100751584

25. RE2626M
   5 H+ + 3 o2 + 6 reduced + (25R)-3alpha,7alpha,12alpha-trihydroxy-5beta-cholestan-26-al ⇌ 4 h2o + 3alpha,7alpha,12alpha-trihydroxy-5beta-cholestanoate + 6 oxidized  (mitochondrion)
   Genes: LOC100751584

26. 5-beta-cholestane-3-alpha,7-alpha,12-alpha-triol 27-hydroxylase (P45027A13m), EC 1.14.13.15
   h2o + NADP+ + 3alpha,7alpha,12alpha-trihydroxy-5beta-cholestan-26-al ⇌ 2 H+ + NADPH + 3alpha,7alpha,12alpha-trihydroxy-5beta-cholestanoate  (mitochondrion)
   Genes: LOC100751584 and Fdx1 and Fdxr

27. Aldehyde Dehydrogenase (NAD+) (RE3346M)
   2 H+ + NADH + 3alpha,7alpha,12alpha-trihydroxy-5beta-cholestanoate → h2o + NAD+ + (25R)-3alpha,7alpha,12alpha-trihydroxy-5beta-cholestan-26-al  (mitochondrion)
   Genes: Aldh2 or Aldh1b1 or Aldh7a1

28. RE1807 (RE1807M)
   h2o + NADP+ + 3alpha,7alpha-dihydroxy-5beta-cholestan-26-al ⇌ 2 H+ + NADPH + 3alpha,7alpha-dihydroxy-5beta-cholestanate  (mitochondrion)
   Genes: LOC100751584 and Fdx1 and Fdxr

29. Cholestanetriol 26-Monooxygenase (HMR_1747)
   5 H+ + 3 o2 + 6 reduced + 5beta-cholestane-3alpha,7alpha,24-triol → 4 h2o + 6 oxidized + 5beta-cholestane-3alpha,7alpha,24,26-tetrol  (mitochondrion)
   Genes: LOC100751584

30. Cholestanetriol 26-Monooxygenase (HMR_1749)
   5 H+ + 3 o2 + 6 reduced + 5beta-cholestane-3alpha,7alpha,24,26-tetrol → 4 h2o + 6 oxidized + 3alpha,7alpha,24-trihydroxy-5beta-cholestan-26-al  (mitochondrion)
   Genes: LOC100751584

31. Cholestanetriol 26-Monooxygenase (HMR_1751)
   5 H+ + 3 o2 + 6 reduced + 3alpha,7alpha,24-trihydroxy-5beta-cholestan-26-al → 4 h2o + 6 oxidized + 3,7,24thca  (mitochondrion)
   Genes: LOC100751584

32. Cholate Coenzyme A Ligase (HMR_1754)
   atp c10h12n5o13p3 + CoA + tetrahca → amp c10h12n5o7p + diphosphate + h2o + 25(r)tetrahca coenzyme a  (cytosol)
   Genes: Slc27a5 or Slc27a2

33. Cholate Coenzyme A Ligase (HMR_1756)
   atp c10h12n5o13p3 + H+ + CoA + hydroxide ion ho + 3,7,24thca → amp c10h12n5o7p + diphosphate + h2o + 3,7,24thca coenzyme a  (cytosol)
   Genes: Slc27a5 or Slc27a2

34. Alpha-Methylacyl Coenzyme A Racemase (HMR_1760)
   25(r)tetrahca coenzyme a → 3alpha,7alpha,12alpha,24-tetrahydroxy-5beta-cholestanoyl-coa  (peroxisome)
   Genes: LOC100758278

35. hydroxysteroid (17-beta) dehydrogenase 4 (r0743)
   NAD+ + 3alpha,7alpha,12alpha,24-tetrahydroxy-5beta-cholestanoyl-coa → H+ + NADH + 3alpha,7alpha,12alpha-trihydroxy-5beta-24-oxocholestanoyl-coa  (peroxisome)
   Genes: Hsd17b4

36. peroxisomal thiolase 2 (SCPx), EC 2.3.1.176
   CoA + 3alpha,7alpha,12alpha-trihydroxy-5beta-24-oxocholestanoyl-coa → choloyl-coa(4-) + propanoyl-coa  (peroxisome)
   Genes: Scp2

37. RE1834 (RE1834X)
   h2o + choloyl-coa(4-) ⇌ H+ + CoA + cholate c  (peroxisome)
   Genes: LOC100761464 or LOC100773433 or Baat

38. Propanoyl Coenzyme A:Acetyl Coenzyme A C-Acyltransferase Bile Acid Biosynthesis (r0698)
   4 H+ + chenodeoxycholoyl coenzyme a + propanoyl-coa → h2o + CoA + 3alpha,7alpha-dihydroxy-5beta-cholestanoyl-coa  (peroxisome)
   Genes: (Acaa2 and Hadhb) or (Hadhb and LOC100754813)

39. alpha-methylacyl-CoA oxidase (AMACR2p)
   0.5 o2 + 3alpha,7alpha-dihydroxy-5beta-cholestanoyl-coa → h2o + 3alpha,7alpha-dihydroxy-5beta-cholest-24-enoyl-coa  (peroxisome)
   Genes: Acox2 or LOC100758278

40. 3Alpha, 7Alpha, 12Alpha-Trihydroxy-5Beta-Cholest-24-Enoyl Coenzyme A Hydratase (HMR_1706)
   h2o + 3alpha,7alpha-dihydroxy-5beta-cholest-24-enoyl-coa → 3alpha,7alpha,24-trihydroxy-5beta-cholestanoyl-coa  (peroxisome)
   Genes: Hsd17b4

41. Hydroxysteroid (17-Beta) Dehydrogenase 4 (HSD17B412x)
   o2 + 2 H+ + 2 NADPH + 3alpha,7alpha,24-trihydroxy-5beta-cholestanoyl-coa → 3 h2o + 2 NADP+ + 3alpha,7alpha-dihydroxy-5beta-cholest-24-enoyl-coa  (peroxisome)
   Genes: Hsd17b4

42. hydroxysteroid (17-beta) dehydrogenase 4 (HSD17B42x)
   h2o + NADP+ + 3alpha,7alpha-dihydroxy-5beta-cholest-24-enoyl-coa → H+ + NADPH + 3alpha,7alpha-dihydroxy-5beta-24-oxocholestanoyl-coa  (peroxisome)
   Genes: Hsd17b4

43. peroxisomal thiolase 2 (SCP2x)
   CoA + 3alpha,7alpha-dihydroxy-5beta-24-oxocholestanoyl-coa → chenodeoxycholoyl coenzyme a + propanoyl-coa  (peroxisome)
   Genes: Scp2

44. bile acid Coenzyme A: amino acid N-acyltransferase (BAAT5x), EC 2.3.1.65
   taurine c2h7no3s + chenodeoxycholoyl coenzyme a ⇌ CoA + taurochenodeoxycholate  (peroxisome)
   Genes: Baat

45. RE2649 (RE2649X)
   h2o + propanoyl-coa ⇌ H+ + CoA + propionate  (peroxisome)
   Genes: LOC100761464 or LOC100773433 or Baat

46. 3Alpha, 7Alpha, 12Alpha-Trihydroxy-5Beta-Cholest-24-Enoyl Coenzyme A Hydratase (HMR_1708)
   NAD+ + 3alpha,7alpha,24-trihydroxy-5beta-cholestanoyl-coa → H+ + NADH + 3alpha,7alpha-dihydroxy-24-oxo-5beta-cholestanoyl coenzyme a  (peroxisome)
   Genes: Hsd17b4

47. Propanoyl Coenzyme A C-Acyltransferase (HMR_1710)
   CoA + 3alpha,7alpha-dihydroxy-24-oxo-5beta-cholestanoyl coenzyme a → chenodeoxycholoyl coenzyme a + propanoyl-coa  (peroxisome)
   Genes: LOC100754813 or Scp2 or Myo5b

48. Alpha-Methylacyl Coenzyme A Racemase (HMR_1703)
   3alpha,7alpha-dihydroxy-5beta-cholestanoyl-coa ⇌ 25(s)dhca coenzyme a  (peroxisome)
   Genes: LOC100758278

49. 3Alpha, 7Alpha, 12Alpha-Trihydroxy-5Beta-Cholestanoyl Coenzyme A 24-Hydroxylase (HMR_1704)
   o2 + 25(s)dhca coenzyme a → hydrogen peroxide + 3alpha,7alpha-dihydroxy-5beta-cholest-24-enoyl-coa  (peroxisome)
   Genes: Acox2

50. Propionyl Coenzyme A C2-Trimethyltridecanoyltransferase (RE1836X)
   o2 + CoA + 3alpha,7alpha-dihydroxy-5beta-cholestanoyl-coa → h2o + chenodeoxycholoyl coenzyme a + propanoyl-coa  (peroxisome)
   Genes: Scp2

51. Alpha-Methylacyl Coenzyme A Racemase (HMR_1761)
   3,7,24thca coenzyme a → 3alpha,7alpha,24-trihydroxy-5beta-cholestanoyl-coa  (peroxisome)
   Genes: LOC100758278

52. 5-beta-cholestane-3-alpha,7-alpha,12-alpha-triol 27-hydroxylase (P45027A12m)
   NADP+ + 5beta-Cholestane-3alpha,7alpha,12alpha,26-tetrol → H+ + NADPH + 3alpha,7alpha,12alpha-trihydroxy-5beta-cholestan-26-al  (mitochondrion)
   Genes: LOC100751584 and Fdx1 and Fdxr

53. 5-beta-cytochrome P450, family 27, subfamily A, polypeptide 1 (P45027A14m), EC 1.14.13.15
   H+ + o2 + NADPH + 3alpha,7alpha-dihydroxy-5beta-cholestane → h2o + NADP+ + 3alpha,7alpha,26-trihydroxy-5beta-cholestane  (mitochondrion)
   Genes: LOC100751584 and Fdx1 and Fdxr

54. cytochrome P450, family 46, subfamily A, polypeptide 1 (P45046A1r), EC 1.14.13.98
   o2 + H+ + NADPH + chsterol c → h2o + NADP+ + 24-hydroxycholesterol  (endoplasmic reticulum)
   Genes: LOC100769865 and Por

55. oxysterol 7-alpha-hydroxylase (P45039A1r), EC 1.14.13.99
   o2 + H+ + NADPH + 24-hydroxycholesterol → h2o + NADP+ + 7-alpha,24(s)-dihydroxycholesterol  (endoplasmic reticulum)
   Genes: LOC100759356 and Por

56. alcohol dehydrogenase Bile acid biosynthesis EC:1.1.1.1 (r0739)
   NAD+ + 3alpha,7alpha,26-trihydroxy-5beta-cholestane ⇌ H+ + NADH + 3alpha,7alpha-dihydroxy-5beta-cholestan-26-al  (cytosol)
   Genes: LOC100767061 or Adh7 or Adh5

57. 3Alpha, 7Alpha-Dihydroxy-5Beta-Cholestan-26-Al:NAD+ Oxidoreductase Bile Acid Biosynthesis (r0688)
   h2o + NAD+ + 3alpha,7alpha-dihydroxy-5beta-cholestan-26-al ⇌ 2 H+ + NADH + 3alpha,7alpha-dihydroxy-5beta-cholestanate  (cytosol)
   Genes: LOC100757658 or Aldh2 or Aldh1b1 or Aldh9a1 or Aldh7a1

58. RE1796 (RE1796M)
   NAD+ + 20-hydroxycholesterol ⇌ H+ + NADH + 7alpha-hydroxycholest-4-en-3-one  (mitochondrion)
   Genes: LOC100770922

59. RE1810 (RE1810M)
   2 NADP+ + 3alpha,7alpha-dihydroxy-5beta-cholestane ⇌ 2 H+ + 2 NADPH + 7alpha-hydroxycholest-4-en-3-one  (mitochondrion)

60. RE1835 (RE1835C), EC 3.1.2.27
   h2o + chenodeoxycholoyl coenzyme a → H+ + CoA + chenodeoxycholate  (cytosol)
   Genes: Acot6 or LOC100753824 or Baat

61. Formation of 7-Ketolithocholate (7KLITCHOLc)
   H+ + o2 + NADPH + chenodeoxycholate → 2 h2o + NADP+ + 7-ketolithocholate  (cytosol)
   Genes: Hsd17b10

62. RE1845 (RE1845C), EC 2.3.1.65
   taurine c2h7no3s + chenodeoxycholoyl coenzyme a ⇌ CoA + taurochenodeoxycholate  (cytosol)
   Genes: Baat

63. Palmitoyl Coenzyme A Hydrolase (RE2649C)
   h2o + propanoyl-coa ⇌ H+ + CoA + propionate (n-c3:0)  (cytosol)
   Genes: LOC100753259 or LOC100753824 or Acot7 or Baat or LOC100756541 or Them5 or Them4 or LOC100772859 or LOC100773433 or LOC118238884

64. Very-long-chain-fatty-acid-CoA ligase (VLCS2p), EC 6.2.1.7
   CoA + atp c10h12n5o13p3 + 3alpha,7alpha-dihydroxy-5beta-cholestanate → diphosphate + amp c10h12n5o7p + 3alpha,7alpha-dihydroxy-5beta-cholestanoyl-coa  (peroxisome)
   Genes: Slc27a2

65. Very-long-chain-fatty-acid-CoA ligase (VLCSp), EC 6.2.1.7
   CoA + atp c10h12n5o13p3 + 3alpha,7alpha,12alpha-trihydroxy-5beta-cholestanoate → diphosphate + amp c10h12n5o7p + 3alpha,7alpha,12alpha-trihydroxy-5beta-cholestanoyl-coa  (peroxisome)
   Genes: Slc27a2

66. alpha-methylacyl-CoA racemase (AMACRp)
   3alpha,7alpha,12alpha-trihydroxy-5beta-cholestanoyl-coa → 3alpha,7alpha,12alpha-trihydroxy-5beta-cholestanoyl-coa(s)  (peroxisome)
   Genes: LOC100758278

67. acyl-Coenzyme A oxidase 2, branched chain (ACOX2x)
   o2 + FADH2 + 3alpha,7alpha,12alpha-trihydroxy-5beta-cholestanoyl-coa(s) → 2 h2o + FAD + 3alpha,7alpha,12alpha-trihydroxy-5beta-cholest-24-enoyl-coa  (peroxisome)
   Genes: Acox2

68. (24R,25R)-3alpha,7alpha,12alpha,24-tetrahydroxy-5beta-cholestanoyl- CoA hydro-lyase (r0744)
   h2o + 3alpha,7alpha,12alpha-trihydroxy-5beta-cholest-24-enoyl-coa → 3alpha,7alpha,12alpha,24-tetrahydroxy-5beta-cholestanoyl-coa  (peroxisome)
   Genes: Hsd17b4

69. hydroxysteroid (17-beta) dehydrogenase 4 (HSD17B4x)
   h2o + NADP+ + 3alpha,7alpha,12alpha-trihydroxy-5beta-cholest-24-enoyl-coa → H+ + NADPH + 3alpha,7alpha,12alpha-trihydroxy-5beta-24-oxocholestanoyl-coa  (peroxisome)
   Genes: Hsd17b4

70. acyl-Coenzyme A dehydrogenase family, member 9 Bile acid biosynthesis EC:1.3.3.6 (r0706)
   o2 + 3alpha,7alpha,12alpha-trihydroxy-5beta-cholestanoyl-coa → hydrogen peroxide + 3alpha,7alpha,12alpha-trihydroxy-5beta-cholest-24-enoyl-coa  (peroxisome)
   Genes: Acad9

71. Formation of Ursodeoxycholyl Coa (URSCHOLCOAc)
   atp c10h12n5o13p3 + CoA + ursodeoxycholate → amp c10h12n5o7p + diphosphate + ursodeoxycholyl coenzyme a  (cytosol)

72. Formation of Tauroursodeoxycholate (HC02195c)
   taurine c2h7no3s + ursodeoxycholyl coenzyme a → CoA + tauroursodeoxycholate  (cytosol)
   Genes: Baat

73. Transport of Bile Acid, Tauroursodeoxycholate, Active Transport (HC02195te)
   atp c10h12n5o13p3 [cytosol] + h2o [cytosol] + tauroursodeoxycholate [cytosol] → H+ [cytosol] + phosphate [cytosol] + adp c10h12n5o10p2 [cytosol] + tauroursodeoxycholate [extracellular space]
   Genes: Abcb11 or Abcc3 or Abcc2

Genes: Gmps, Hsd17b4, Hsd17b10, Acox2, LOC100770100, Akr1d1, LOC100758278, Baat, Ch25h, LOC100751584, Abcb11, Abcc3, Abcc2, Acox3, Acox1, LOC100754813, Scp2, Myo5b, Hsd3b7, Slc27a5, Slc27a2, Fdx1, Fdxr, LOC100759356, Por, LOC100769865, LOC100770995, LOC100757658, Aldh2, Aldh1b1, Aldh9a1, Aldh7a1, Acaa2, Hadhb, Acad9, LOC100767061, Adh7, Adh5, LOC100770922, LOC100772859, Acot7, LOC100761464, LOC100773433, Acot6, LOC100753824, LOC100753259, LOC100756541, Them5, Them4, LOC118238884, LOC100753522, LOC100757371